A KEGG organism pathway
Organism: Idiomarina sp. X4 (Prokaryotes > Bacteria > other Gammaproteobacteria > Idiomarina)
Projected from a reference pathway through KEGG orthologs, so not all of it need apply to this organism.

Reaction sequence 1:
1) Oxaloacetate + Acetyl-CoA => Citrate. Citrate + CoA <=> Acetyl-CoA + H2O + Oxaloacetate (R00351, EC 2.3.3.1, 2.3.3.5). Catalysed by citrate synthase: gltA (CWC33_10720); 2-methylcitrate synthase: CWC33_11225.
2) Citrate => Isocitrate. Citrate <=> cis-Aconitate + H2O (R01325, EC 4.2.1.3). Catalysed by aconitate hydratase: acnA (CWC33_10600); aconitate hydratase 2 / 2-methylisocitrate dehydratase: acnB (CWC33_03350). Then: Isocitrate <=> cis-Aconitate + H2O (R01900, EC 4.2.1.3). Catalysed by aconitate hydratase: acnA; aconitate hydratase 2 / 2-methylisocitrate dehydratase: acnB. Alternatively: Citrate <=> Isocitrate (R01324, EC 4.2.1.3). Catalysed by aconitate hydratase: acnA; aconitate hydratase 2 / 2-methylisocitrate dehydratase: acnB.
3) Isocitrate => 2-Oxoglutarate. Isocitrate + NADP+ <=> Oxalosuccinate + NADPH + H+ (R01899, EC 1.1.1.42). Catalysed by isocitrate dehydrogenase: CWC33_11190. Then: Oxalosuccinate <=> 2-Oxoglutarate + CO2 (R00268, EC 1.1.1.42). Catalysed by isocitrate dehydrogenase: CWC33_11190. Alternatively: Isocitrate + NADP+ <=> 2-Oxoglutarate + CO2 + NADPH + H+ (R00267, EC 1.1.1.42). Catalysed by isocitrate dehydrogenase: CWC33_11190. Alternatively: Isocitrate + NAD+ <=> 2-Oxoglutarate + CO2 + NADH + H+ (R00709, EC 1.1.1.41). Catalysed by isocitrate dehydrogenase (NAD+): CWC33_00490.

Reaction sequence 2:
1) L-Glutamate => N-Acetyl-L-glutamate. Acetyl-CoA + L-Glutamate <=> CoA + N-Acetyl-L-glutamate (R00259, EC 2.3.1.1). Catalysed by argininosuccinate lyase / amino-acid N-acetyltransferase: CWC33_02630.
2) N-Acetyl-L-glutamate => N-Acetyl-L-glutamate 5-phosphate. ATP + N-Acetyl-L-glutamate <=> ADP + N-Acetyl-L-glutamate 5-phosphate (R02649, EC 2.7.2.8). Catalysed by acetylglutamate kinase: argB (CWC33_02645).
3) N-Acetyl-L-glutamate 5-phosphate => N-Acetyl-L-glutamate 5-semialdehyde. N-Acetyl-L-glutamate 5-semialdehyde + Orthophosphate + NADP+ <=> N-Acetyl-L-glutamate 5-phosphate + NADPH + H+ (R03443, EC 1.2.1.38). Catalysed by N-acetyl-gamma-glutamyl-phosphate reductase: CWC33_02650.
4) N-Acetyl-L-glutamate 5-semialdehyde => N-Acetylornithine. N-Acetylornithine + 2-Oxoglutarate <=> N-Acetyl-L-glutamate 5-semialdehyde + L-Glutamate (R02283, EC 2.6.1.11). Catalysed by acetylornithine/N-succinyldiaminopimelate aminotransferase: CWC33_07100.
5) N-Acetylornithine => L-Ornithine. N-Acetylornithine + H2O <=> Acetate + L-Ornithine (R00669, EC 3.5.1.16). Catalysed by acetylornithine deacetylase: CWC33_02655.

Further reactions:
* Pyruvate => (S)-2-Acetolactate. (S)-2-Acetolactate + CO2 <=> 2 Pyruvate (R00226, EC 2.2.1.6). Catalysed by acetolactate synthase I/II/III large subunit: CWC33_05665.
* 3-Methyl-2-oxobutanoic acid <=> L-Valine. L-Valine + 2-Oxoglutarate <=> 3-Methyl-2-oxobutanoic acid + L-Glutamate (R01214, EC 2.6.1.42). Catalysed by branched-chain amino acid aminotransferase: CWC33_10495.
* 2-Oxobutanoate => (S)-2-Aceto-2-hydroxybutanoate. Pyruvate + 2-Oxobutanoate <=> (S)-2-Aceto-2-hydroxybutanoate + CO2 (R08648, EC 2.2.1.6). Catalysed by acetolactate synthase I/II/III large subunit: CWC33_05665.
* (S)-3-Methyl-2-oxopentanoic acid <=> L-Isoleucine. L-Isoleucine + 2-Oxoglutarate <=> (S)-3-Methyl-2-oxopentanoic acid + L-Glutamate (R02199, EC 2.6.1.42). Catalysed by branched-chain amino acid aminotransferase: CWC33_10495.
* L-Aspartate => 4-Phospho-L-aspartate. ATP + L-Aspartate <=> ADP + 4-Phospho-L-aspartate (R00480, EC 2.7.2.4). Catalysed by aspartate kinase: CWC33_11160.
* 4-Phospho-L-aspartate => L-Aspartate 4-semialdehyde. L-Aspartate 4-semialdehyde + Orthophosphate + NADP+ <=> 4-Phospho-L-aspartate + NADPH + H+ (R02291, EC 1.2.1.11). Catalysed by aspartate-semialdehyde dehydrogenase: CWC33_01360.
* Links 2-Oxoglutarate + L-Phenylalanine and L-Glutamate + Phenylpyruvate. L-Phenylalanine + 2-Oxoglutarate <=> Phenylpyruvate + L-Glutamate (R00694, EC 2.6.1.1). Catalysed by aspartate aminotransferase: CWC33_09595.
* Links 2-Oxoglutarate + L-Tyrosine and L-Glutamate + 3-(4-Hydroxyphenyl)pyruvate. L-Tyrosine + 2-Oxoglutarate <=> 3-(4-Hydroxyphenyl)pyruvate + L-Glutamate (R00734, EC 2.6.1.1). Catalysed by aspartate aminotransferase: CWC33_09595.
* 2-Oxoglutarate => Succinyl-CoA. 2-Oxoglutarate + CoA + NAD+ <=> Succinyl-CoA + CO2 + NADH + H+ (R08549, EC 1.2.1.105). Catalysed by 2-oxoglutarate dehydrogenase E1 component: CWC33_10745; dihydrolipoyl dehydrogenase: lpdA (CWC33_03395); 2-oxoglutarate dehydrogenase E2 component (dihydrolipoamide succinyltransferase): CWC33_10750.
* 2-Oxoadipate => Glutaryl-CoA. 2-Oxoadipate + CoA + NAD+ <=> Glutaryl-CoA + CO2 + NADH + H+ (R01933, EC 1.2.1.-). Catalysed by dihydrolipoyl dehydrogenase: lpdA; 2-oxoglutarate dehydrogenase E2 component (dihydrolipoamide succinyltransferase): CWC33_10750.
* Pyruvate => Acetyl-CoA. Pyruvate + CoA + NAD+ <=> Acetyl-CoA + CO2 + NADH + H+ (R00209, EC 1.2.1.104). Catalysed by pyruvate dehydrogenase E1 component: aceE (CWC33_03405); dihydrolipoyl dehydrogenase: lpdA; pyruvate dehydrogenase E2 component (dihydrolipoyllysine-residue acetyltransferase): aceF (CWC33_03400).
* 3-Methyl-2-oxobutanoic acid => 2-Methylpropanoyl-CoA. 3-Methyl-2-oxobutanoic acid + CoA + NAD+ <=> 2-Methylpropanoyl-CoA + CO2 + NADH + H+ (R01210, EC 1.2.1.25). Catalysed by 2-oxoisovalerate dehydrogenase E1 component subunit alpha: CWC33_10165; 2-oxoisovalerate dehydrogenase E1 component subunit beta: CWC33_10170; dihydrolipoyl dehydrogenase: lpdA; 2-oxoisovalerate dehydrogenase E2 component (dihydrolipoyl transacylase): CWC33_10175; 2-oxoisovalerate dehydrogenase E1 component: CWC33_04870.
* 2-Oxobutanoate <=> (S)-2-Aminobutanoate. (S)-2-Aminobutanoate + 2-Oxoglutarate <=> 2-Oxobutanoate + L-Glutamate (R10991, EC 2.6.1.42). Catalysed by branched-chain amino acid aminotransferase: CWC33_10495.
* (S)-3-Methyl-2-oxopentanoic acid => (S)-2-Methylbutanoyl-CoA. (S)-3-Methyl-2-oxopentanoic acid + CoA + NAD+ <=> (S)-2-Methylbutanoyl-CoA + CO2 + NADH + H+ (R03171, EC 1.2.1.25). Catalysed by 2-oxoisovalerate dehydrogenase E1 component subunit alpha: CWC33_10165; 2-oxoisovalerate dehydrogenase E1 component subunit beta: CWC33_10170; dihydrolipoyl dehydrogenase: lpdA; 2-oxoisovalerate dehydrogenase E2 component (dihydrolipoyl transacylase): CWC33_10175; 2-oxoisovalerate dehydrogenase E1 component: CWC33_04870.
* Oxaloacetate <=> L-Aspartate. L-Aspartate + 2-Oxoglutarate <=> Oxaloacetate + L-Glutamate (R00355, EC 2.6.1.1). Catalysed by aspartate aminotransferase: CWC33_09595.
* 4-Methyl-2-oxopentanoate <=> L-Leucine. L-Leucine + 2-Oxoglutarate <=> 4-Methyl-2-oxopentanoate + L-Glutamate (R01090, EC 2.6.1.42). Catalysed by branched-chain amino acid aminotransferase: CWC33_10495.
* 4-Methyl-2-oxopentanoate => 3-Methylbutanoyl-CoA. 4-Methyl-2-oxopentanoate + CoA + NAD+ <=> 3-Methylbutanoyl-CoA + CO2 + NADH + H+ (R01651, EC 1.2.1.25). Catalysed by 2-oxoisovalerate dehydrogenase E1 component subunit alpha: CWC33_10165; 2-oxoisovalerate dehydrogenase E1 component subunit beta: CWC33_10170; dihydrolipoyl dehydrogenase: lpdA; 2-oxoisovalerate dehydrogenase E2 component (dihydrolipoyl transacylase): CWC33_10175; 2-oxoisovalerate dehydrogenase E1 component: CWC33_04870.
* Links 2-Oxo-5-methylthiopentanoic acid and Homomethionine. 2-Oxo-5-methylthiopentanoic acid + L-Amino acid <=> Homomethionine + 2-Oxo acid (R08622, EC 2.6.1.-). Catalysed by branched-chain amino acid aminotransferase: CWC33_10495.
* Links 2-Oxo-6-methylthiohexanoic acid and Dihomomethionine. 2-Oxo-6-methylthiohexanoic acid + L-Amino acid <=> Dihomomethionine + 2-Oxo acid (R08626, EC 2.6.1.-). Catalysed by branched-chain amino acid aminotransferase: CWC33_10495.

Name of this pathway: 2-Oxocarboxylic acid metabolism - Idiomarina sp. X4
KEGG pathway idi01210
Class: Pathway map

2-Oxocarboxylic acids, also called 2-oxo acids and alpha-keto acids, are the most elementary set of metabolites that includes pyruvate (2-oxopropanoate), 2-oxobutanoate, oxaloacetate (2-oxosuccinate) and 2-oxoglutarate. This diagram illustrates the architecture of chain extension and modification reaction modules for 2-oxocarboxylic acids. The chain extension module RM001 is a tricarboxylic pathway where acetyl-CoA derived carbon is used to extend the chain length by one. The chain modification modules RM002 (including RM032) and RM033, together with a reductive amination step (RC00006 or RC00036), generate basic and branched-chain amino acids, respectively. The modification module RM030 is used in the biosynthesis of glucosinolates, a class of plant secondary metabolites, for conversion to oxime followed by addition of thio-glucose moiety. Furthermore, the chain extension from 2-oxoadipate to 2-oxosuberate is followed by coenzyme B biosynthesis in methonogenic archaea.

Modules complete in this genome:
* Ornithine biosynthesis, glutamate => ornithine (M00028)
* Citrate cycle, first carbon oxidation, oxaloacetate => 2-oxoglutarate (M00010)
* Citrate cycle, second carbon oxidation, 2-oxoglutarate => oxaloacetate (M00011)
* Pyruvate oxidation, pyruvate => acetyl-CoA (M00307)

Related pathways:
* Citrate cycle (TCA cycle); Arginine biosynthesis; Alanine, aspartate and glutamate metabolism; Glycine, serine and threonine metabolism; Cysteine and methionine metabolism; Valine, leucine and isoleucine biosynthesis; Lysine biosynthesis; Lysine degradation; Pyruvate metabolism; Propanoate metabolism; Methane metabolism
